Reactions with no subsystem in an organism or community that the file does not name (part 3 of 3)
Subsystem of S7_minglc_871_04-11-2021 (andreas-wagner-uzh/community-assembly-2022), a genome-scale metabolic model of an organism or community that the file does not name. It holds 747 reactions.

486. 3-Oxo-pimeloyl-[ACP] methyl ester dehydratase (ijo1366_OPMEACPD)
   3-Hydroxypimeloyl-[acyl-carrier protein] methyl ester -> H2O + Enoylpimeloyl-[acyl-carrier protein] methyl ester  (cytosol)

487. Enoylpimeloyl-[ACP] methyl ester reductase (ijo1366_EPMEACPR)
   NADPH + H+ + Enoylpimeloyl-[acyl-carrier protein] methyl ester -> NADP + Pimeloyl-[acyl-carrier protein] methyl ester  (cytosol)

488. Pimeloyl-[ACP] methyl ester esterase (ijo1366_PMEACPE)
   H2O + Pimeloyl-[acyl-carrier protein] methyl ester -> meoh + Pimeloyl-[acyl-carrier protein]  (cytosol)

489. Hydorogen-peroxide:hydrogen-peroxide oxidoreductase (R00602)
   H2O2 + meoh -> 2 H2O + Formaldehyde  (cytosol)

490. ijo1366_ECOLI_750_FALGTHLs
   GSH + Formaldehyde <-> Hydroxymethylglutathione  (cytosol)

491. ijo1366_ECOLI_1050_FALDH2
   NAD + Hydroxymethylglutathione <-> NADH + H+ + Sfglutth  (cytosol)

492. 2-Hydroxy-2-isopropylbutanedioate formaldehyde-lyase (R01216)
   2dhp <-> Formaldehyde + 3mob  (cytosol)

493. ECOLI_220_VPAMT
   L-Alanine + 3mob -> Pyruvate + L-Valine  (cytosol)

494. L-valine:NADP+ oxidoreductase (deaminating) (R01212)
   H2O + NADP + L-Valine <-> NADPH + NH3 + H+ + 3mob  (cytosol)

495. ijo1366_ECOLI_219_IPPS
   H2O + Acetyl-CoA + 3mob -> CoA + H+ + 3c3hmp  (cytosol)

496. ijo1366_ECOLI_150_IPPMIb
   H2O + 2ippm <-> 3c3hmp  (cytosol)

497. ijo1366_ECOLI_396_ADMDC
   S-Adenosyl-L-methionine + H+ -> CO2 + ametam  (cytosol)

498. Biotin:CoA ligase (AMP-forming) (R01075)
   ATP + CoA + btn <-> PPi + AMP + Biotinyl-CoA  (cytosol)

499. ISC [2Fe-2S] regeneration (ijo1366_I2FE2SR)
   [2Fe-1S] desulfurated iron-sulfur cluster + IscS with bound sulfur + IscU scaffold protein -> 4 H+ + IscS sulfur acceptor protein + IscU with bound [2Fe-2S] cluster  (cytosol)

500. ISC [2Fe-2S] Transfer (ijo1366_I2FE2ST)
   4 H+ + IscU with bound [2Fe-2S] cluster -> [2Fe-2S] iron-sulfur cluster + IscU scaffold protein  (cytosol)

501. ISC [2Fe-2S] Synthesis II (ijo1366_I2FE2SS2)
   2 Fe2+ + fadh2 + 2 IscS with bound sulfur + IscU with bound [2Fe-2S] cluster -> FAD + 6 H+ + 2 IscS sulfur acceptor protein + IscU with two bound [2Fe-2S] clusters  (cytosol)

502. ISC [4Fe-4S] Reduction (ijo1366_I4FE4SR)
   2 H+ + fadh2 + IscU with two bound [2Fe-2S] clusters -> FAD + IscU with bound [4Fe-4S] cluster  (cytosol)

503. ISC [4Fe-4S] Transfer (ijo1366_I4FE4ST)
   4 H+ + IscU with bound [4Fe-4S] cluster -> [4Fe-4S] iron-sulfur cluster + IscU scaffold protein  (cytosol)

504. MoaD sulfuration (nadh, assumed) (ijo1366_MOADSUx)
   NADH + IscS with bound sulfur + MoaD Protein with bound AMP -> NAD + AMP + IscS sulfur acceptor protein + MoaD Protein with thiocarboxylate  (cytosol)

505. Molybdopterin synthase (ijo1366_MPTS)
   Cyclic pyranopterin monophosphate; C18239 + cu2 + 2 MoaD Protein with thiocarboxylate -> 5 H+ + 2 MoaD Protein with carboxylate + Molybdopterin; C05924  (cytosol)

506. Molybdopterin synthase sulfurylase (ijo1366_MPTSS)
   ATP + H+ + MoaD Protein with carboxylate -> PPi + MoaD Protein with bound AMP  (cytosol)

507. Molybdopterin adenylyltransferase (ijo1366_MPTAT)
   ATP + H+ + Molybdopterin; C05924 -> PPi + Adenylated molybdopterin  (cytosol)

508. Bis-molybdenum cofactor synthase (ijo1366_BMOCOS)
   Molybdenum cofactor; C18237 + Adenylated molybdopterin -> AMP + Bis-molybdenum cofactor + cu2  (cytosol)

509. Bis-molybdopterin guanine dinucleotide synthase (single GDP) (ijo1366_BMOGDS1)
   GTP + H+ + Bis-molybdenum cofactor -> PPi + Bis-molybdopterin mono-guanine dinucleotide  (cytosol)

510. Bis-molybdopterin guanine dinucleotide synthase (ijo1366_BMOGDS2)
   GTP + H+ + Bis-molybdopterin mono-guanine dinucleotide -> PPi + Bis-molybdopterin guanine dinucleotide  (cytosol)

511. Molybdenum cofactor synthase (ijo1366_MOCOS)
   2 H+ + Molybdate + Adenylated molybdopterin -> H2O + AMP + cu2 + Molybdenum cofactor; C18237  (cytosol)

512. Molybdopterin guanine dinucleotide synthase (ijo1366_MOGDS)
   GTP + H+ + Molybdenum cofactor; C18237 -> PPi + Molybdopterin guanine dinucleotide  (cytosol)

513. ijo1366_ECOLI_981_FA80ACPHi
   H2O + ocACP -> H+ + ACP + octa  (cytosol)

514. Octanoate non-lipoylated apo domain ligase (ijo1366_OCTNLL)
   ATP + H+ + octa -> PPi + AMP + Octanoate (protein bound)  (cytosol)

515. ijo1366_ECOLI_301_KAS15
   Acetyl-CoA + H+ + Malonyl-acyl-carrierprotein- -> CoA + CO2 + actACP  (cytosol)

516. ijo1366_ECOLI_338_3OAR40
   NADPH + H+ + actACP <-> NADP + 3haACP  (cytosol)

517. ijo1366_ECOLI_185_3HAD40
   3haACP -> H2O + but2eACP  (cytosol)

518. ijo1366_ECOLI_583_EAR40x
   NADH + H+ + but2eACP -> NAD + Butyryl-ACP  (cytosol)

519. ijo1366_ECOLI_288_KAS14
   H+ + Malonyl-acyl-carrierprotein- + Acetyl-ACP -> CO2 + ACP + actACP  (cytosol)

520. Acyl-phosphate:glycerol-3-phosphate acyltransferase (C18:0) (ijo1366_APG3PAT180)
   Glycerol-3-phosphate + Octadecanoyl-phosphate (n-C18:0) -> 1-octadecanoyl-sn-glycerol 3-phosphate + Phosphate + H+  (cytosol)

521. ijo1366_ECOLI_1030_UHGADA
   H2O + u3aga -> Acetate + u3hga  (cytosol)

522. ijo1366_ECOLI_605_PGSA180
   Glycerol-3-phosphate + CDP-1,2-dioctadecanoylglycerol -> CMP + H+ + Phosphatidylglycerophosphate (dioctadecanoyl, n-C18:0)  (cytosol)

523. sn-glycerol-3-phosphate:NADP+ 1-oxidoreductase (R00845)
   NADP + Glycerol-3-phosphate <-> NADPH + H+ + Glyceraldehyde3-phosphate  (cytosol)

524. ijo1366_ECOLI_341_ADNK1
   ATP + adn -> ADP + AMP + H+  (cytosol)

525. ijo1366_ECOLI_274_METS
   Homocysteine + 5mthf -> L-Methionine + H+ + Tetrahydrofolate  (cytosol)

526. ijo1366_ECOLI_470_DGK1
   ATP + dgmp <-> ADP + dGDP  (cytosol)

527. ijo1366_ECOLI_178_IPMD
   NAD + 3c2hmp -> NADH + H+ + 3c4mop  (cytosol)

528. ijo1366_ECOLI_180_OMCDC
   H+ + 3c4mop -> CO2 + 4mop  (cytosol)

529. trans-hexaprenyltranstransferase (R05612)
   ipdp + all-trans-Hexaprenyl diphosphate -> PPi + all-trans-Heptaprenyl diphosphate  (cytosol)

530. ijo1366_ECOLI_525_NTPP6
   H2O + ATP -> PPi + AMP + H+  (cytosol)

531. ijo1366_ECOLI_94_LPLIPAL2E161
   2-Acyl-sn-glycero-3-phosphoethanolamine (n-C16:1) + H2O -> H+ + g3pe + Hexadecenoate (n-C16:1)  (cytosol)

532. ijo1366_ECOLI_93_2AGPEAT161
   2-Acyl-sn-glycero-3-phosphoethanolamine (n-C16:1) + ATP + Hexadecenoate (n-C16:1) -> PPi + AMP + Phosphatidylethanolamine (dihexadec-9enoyl, n-C16:1)  (cytosol)

533. 16alpha-Hydroxysteroid:NADP+ 16-oxidoreductase (R03227)
   NADP + 16alpha-Hydroxysteroid <-> NADPH + H+ + 16-Oxosteroid  (cytosol)

534. ijo1366_ECOLI_194_ECOAH4
   3hdcoa <-> H2O + (2E)-Decenoyl-CoA  (cytosol)

535. ijo1366_ECOLI_576_BETALDHy
   H2O + NADP + betald -> NADPH + 2 H+ + glyb  (cytosol)

536. 3'-Phosphoadenylylsulfate:choline sulfotransferase (R01027)
   3-phosphoadenylylsulfate + chol -> Adenosine 3-5-bisphosphate + H+ + Choline sulfate  (cytosol)

537. ijo1366_ECOLI_541_NADK
   ATP + NAD -> NADP + ADP + H+  (cytosol)

538. ijo1366_ECOLI_665_DATPHs
   H2O + H+ + dATP -> NH3 + ditp  (cytosol)

539. ijo1366_ECOLI_136_DPR
   NADPH + H+ + 2dhp -> NADP + pant-R  (cytosol)

540. ijo1366_ECOLI_378_PANTS
   ATP + ala-B + pant-R -> PPi + AMP + H+ + pnto-R  (cytosol)

541. ijo1366_ECOLI_545_PNTK
   ATP + pnto-R -> ADP + H+ + 4-phosphopantothenate  (cytosol)

542. ijo1366_ECOLI_616_AMPTASECG
   H2O + cgly -> Glycine + L-Cysteine  (cytosol)

543. ECOLI_462_THZPSN
   ATP + L-Tyrosine + L-Cysteine + dxyl5p -> 4hba + H2O + CO2 + PPi + AMP + L-Alanine + H+ + 4mpetz  (cytosol)

544. ijo1366_ECOLI_655_CYSDS
   H2O + L-Cysteine -> Pyruvate + H2S + NH3  (cytosol)

545. L-homocysteine hydrogen-sulfide-lyase (R08633)
   Homocysteine <-> H2S + 2-Aminobut-2-enoate  (cytosol)

546. ijo1366_ECOLI_799_RNDR2b
   gdp + Glutaredoxin (reduced) -> H2O + dGDP + Glutaredoxin (oxidized)  (cytosol)

547. ijo1366_ECOLI_1150_TARTD
   tartr-L -> H2O + Oxaloacetate  (cytosol)

548. (S,S)-tartrate hydro-lyase (R00340)
   tartr-D <-> H2O + Oxaloacetate  (cytosol)

549. Oxaloacetate keto-enol-isomerase (R00363)
   Oxaloacetate <-> enol-Oxaloacetate  (cytosol)

550. 5,6alpha-epoxy-5alpha-cholestan-3beta-ol hydrolase (R07597)
   H2O + Cholesterol-5alpha,6alpha-epoxide <-> 3beta,5alpha,6beta-Cholestanetriol  (cytosol)

551. ijo1366_ECOLI_942_FACOAE60
   H2O + hxcoa -> CoA + H+ + hxa  (cytosol)

552. L-phenylalanine,tetrahydrobiopterin:oxygen (R07211)
   O2 + L-Phenylalanine + Tetrahydrobiopterin <-> L-Tyrosine + 4a-Hydroxytetrahydrobiopterin  (cytosol)

553. L-tyrosine,NADPH:oxygen oxidoreductase (N-hydroxylating,decarboxylating) (R08656)
   2 NADPH + 2 O2 + 2 H+ + L-Tyrosine -> 3 H2O + 2 NADP + CO2 + (Z)-4-Hydroxyphenylacetaldehyde-oxime  (cytosol)

554. ijo1366_ECOLI_75_DKGLCNR1
   NADPH + H+ + 25dkglcn -> 2-Dehydro-L-gulonate + NADP  (cytosol)

555. ijo1366_ECOLI_1080_ME2
   NADP + L-Malate -> NADPH + CO2 + Pyruvate  (cytosol)

556. ijo1366_ECOLI_145_PPM2
   deoxyribose-1-phosphate <-> deoxyribose-5-phosphate  (cytosol)

557. ijo1366_ECOLI_1048_UPP3S
   Hydroxymethylbilane -> H2O + UroporphyrinogenIII  (cytosol)

558. ijo1366_ECOLI_39_UPPDC1
   4 H+ + UroporphyrinogenIII -> 4 CO2 + cpppg3  (cytosol)

559. ECOLI_704_DKMPPD3
   3 H2O + 2 NAD + 2,3-diketo-5-methylthio-1-phosphopentane -> 2kmb + 2 NADH + Phosphate + for + 4 H+  (cytosol)

560. hexadecanal:NAD+ oxidoreductase (CoA-acylating) (R01277)
   NAD + CoA + Hexadecanal <-> NADH + H+ + Palmitoyl-CoA  (cytosol)

561. Acyl-(acyl carrier protein):phosphate acyltransferase (C18:1) (ijo1366_ACPPAT181)
   Phosphate + H+ + Cis-octadec-11-enoyl-[acyl-carrier protein] (n-C18:1) -> ACP + Octadecanoyl-phosphate (n-C18:1)  (cytosol)

562. rxn01060 (R01453)
   NADPH + O2 + H+ + Cholesterol <-> H2O + NADP + Cholesterol-5beta,6beta-epoxide  (cytosol)

563. 1,2-dihydrosantonin:NAD+ 1,2-oxidoreductase (R03882)
   NAD + 1,2-Dihydrosantonin <-> NADH + H+ + alpha-Santonin  (cytosol)

564. 2-Acetolactate methylmutase (R03052)
   ALCTT <-> 2-Oxo-3-hydroxyisovalerate  (cytosol)

565. ijo1366_ECOLI_121_LPLIPAL2G181
   2-Acyl-sn-glycero-3-phosphoglycerol (n-C18:1) + H2O -> H+ + Glycerophosphoglycerol + Octadecenoate (n-C18:1)  (cytosol)

566. ijo1366_ECOLI_479_DURIK1
   ATP + Deoxyuridine -> ADP + H+ + dump  (cytosol)

567. ijo1366_ECOLI_1131_PPM
   r1p <-> ribose-5-phosphate  (cytosol)

568. ijo1366_ECOLI_1133_RPI
   ribose-5-phosphate <-> ru5p-D  (cytosol)

569. ijo1366_ECOLI_1137_DB4PS
   ru5p-D -> for + H+ + db4p  (cytosol)

570. ijo1366_ECOLI_261_RBFSa
   4r5au + db4p -> 2 H2O + Phosphate + dmlz  (cytosol)

571. ijo1366_ECOLI_19_RBFSb
   2 dmlz -> Riboflavin + 4r5au  (cytosol)

572. ijo1366_ECOLI_894_FLVRx
   NADH + H+ + Riboflavin -> NAD + rbflvrd  (cytosol)

573. ECOLI_23_FECRMR3
   rbflvrd + 2 fecrm -> 2 Fe2+ + 2 H+ + Riboflavin + 2 fecrm-un  (cytosol)

574. D-Glucose-1-phosphate:riboflavin 5'-phosphotransferase (R00550)
   Glucose-1-phosphate + Riboflavin <-> D-Glucose + fmn  (cytosol)

575. ijo1366_ECOLI_495_HEX1
   ATP + D-Glucose -> ADP + H+ + D-glucose-6-phosphate  (cytosol)

576. ijo1366_ECOLI_775_PGMT
   Glucose-1-phosphate <-> D-glucose-6-phosphate  (cytosol)

577. ijo1366_ECOLI_486_FMNAT
   ATP + fmn + H+ -> PPi + FAD  (cytosol)

578. ijo1366_ECOLI_762_FMNRx2
   NADPH + fmn + H+ -> NADP + Reduced FMN  (cytosol)

579. ECOLI_26_FEOXAMR2
   2 Generic ferrioxamine-Fe-III + Reduced FMN -> 2 Fe2+ + fmn + 2 H+ + 2 feoxam-un  (cytosol)

580. ijo1366_ECOLI_763_FDMO
   O2 + isetac + Reduced FMN -> H2O + fmn + H+ + Sulfite + gcald  (cytosol)

581. ijo1366_ECOLI_41_SULRi
   3 NADPH + 5 H+ + Sulfite -> 3 H2O + 3 NADP + H2S  (cytosol)

582. ijo1366_ECOLI_798_GCALDD
   H2O + NAD + gcald -> NADH + 2 H+ + glyclt  (cytosol)

583. ECOLI_20_FE3HOXR2
   2 fe3hox + Reduced FMN -> 2 Fe2+ + fmn + 2 H+ + 2 fe3hox-un  (cytosol)

584. Ferrichrome reductase (ijo1366_FECRMR3)
   rbflvrd + 2 fecrm -> 2 Fe2+ + 2 H+ + Riboflavin + 2 fecrm-un  (cytosol)

585. ijo1366_ECOLI_1138_A5PISO
   ru5p-D <-> ara5p  (cytosol)

586. ijo1366_ECOLI_106_LPLIPAL2G140
   2-Acyl-sn-glycero-3-phosphoglycerol (n-C14:0) + H2O -> H+ + Glycerophosphoglycerol + ttdca  (cytosol)

587. ijo1366_ECOLI_483_FCLK
   ATP + fcl-L -> ADP + H+ + fc1p  (cytosol)

588. ijo1366_ECOLI_723_DUTPDP
   H2O + dutp -> PPi + H+ + dump  (cytosol)

589. 2,3 dioxo-L-gulonate reductase (ijo1366_DOGULNR)
   NADH + H+ + 23doguln -> NAD + 3dhguln  (cytosol)

590. ijo1366_ECOLI_196_ECOAH5
   3hddcoa <-> H2O + dd2coa  (cytosol)

591. ijo1366_ECOLI_1144_SERD_D
   ser-D -> Pyruvate + NH3  (cytosol)

592. ijo1366_ECOLI_48_DAGK140
   1,2-Diacyl-sn-glycerol (ditetradecanoyl, n-C14:0) + ATP -> ADP + H+ + 1,2-ditetradecanoyl-sn-glycerol 3-phosphate  (cytosol)

593. ijo1366_ECOLI_816_GUI1
   glcur <-> fruur  (cytosol)

594. ijo1366_ECOLI_1092_MANAO
   NAD + mana <-> NADH + H+ + fruur  (cytosol)

595. L-Threonine racemase (R01467)
   L-Threonine <-> D-Threonine  (cytosol)

596. ijo1366_ECOLI_315_AGDC
   H2O + acgam6p -> Acetate + gam6p  (cytosol)

597. Nucleoside triphosphate tripolyhydrolase (ijo1366_NTPTP2)
   H2O + GTP -> gsn + Triphosphate  (cytosol)

598. Cobinamide adenyltransferase (ijo1366_CBIAT)
   ATP + H+ + cbi <-> Triphosphate + adocbi  (cytosol)

599. ijo1366_ECOLI_1129_FRULYSE
   Psicoselysine <-> Fructoselysine  (cytosol)

600. ijo1366_ECOLI_490_FRULYSK
   ATP + Fructoselysine -> ADP + H+ + Fructoselysine Phosphate  (cytosol)

601. ijo1366_ECOLI_666_NTPP5
   H2O + dATP -> PPi + H+ + damp  (cytosol)

602. ijo1366_ECOLI_1159_ACMAMUT
   uacmamu + Undecaprenyl diphospho N-acetyl-glucosamine -> udp + H+ + Undecaprenyl-diphospho-N-acetylglucosamine-N-acetylmannosaminuronate  (cytosol)

603. ijo1366_ECOLI_862_GTPCI
   H2O + GTP -> for + H+ + ahdt  (cytosol)

604. ijo1366_ECOLI_826_G1SAT
   glu1sa <-> 5aop  (cytosol)

605. ijo1366_ECOLI_3_PPBNGS
   2 5aop -> 2 H2O + H+ + ppbng  (cytosol)

606. (S)-Malate:oxygen oxidoreductase (R00360)
   O2 + L-Malate -> H2O2 + Oxaloacetate  (cytosol)

607. ijo1366_ECOLI_748_FEENTERR1
   fadh2 + 2 feenter -> FAD + 2 Fe2+ + 2 H+ + 2 Enterochelin  (cytosol)

608. 17alpha-Hydroxypregnenolone:NADP+ 3-oxidoreductase (R03328)
   NADP + 17alpha-Hydroxypregnenolone <-> NADPH + H+ + 17alpha-Hydroxyprogesterone  (cytosol)

609. ijo1366_ECOLI_923_OMPDC
   H+ + orot5p -> CO2 + ump  (cytosol)

610. ijo1366_ECOLI_399_ADK1
   ATP + AMP <-> 2 ADP  (cytosol)

611. Glycerol-2-phosphate phosphatase (ijo1366_G2PP)
   H2O + Glycerol 2-phosphate; C02979 -> Phosphate + glyc  (cytosol)

612. ijo1366_ECOLI_508_GLYK
   ATP + glyc -> ADP + H+ + Glycerol-3-phosphate  (cytosol)

613. ijo1366_ECOLI_553_R1PK
   ATP + r1p -> ADP + H+ + r15bp  (cytosol)

614. ijo1366_ECOLI_863_NTP3
   H2O + GTP -> Phosphate + gdp + H+  (cytosol)

615. dTDPglucose 4-epimerase (R02984)
   dtdpglu <-> dTDP-galactose  (cytosol)

616. ijo1366_ECOLI_520_NMNAT
   ATP + H+ + Nicotinamide ribonucleotide -> NAD + PPi  (cytosol)

617. ECOLI_1031_UDCPDP
   H2O + C03543 -> Phosphate + H+ + Undecaprenylphosphate  (cytosol)

618. ijo1366_ECOLI_876_HPYRRy
   NADPH + H+ + hpyr -> NADP + glyc-R  (cytosol)

619. ijo1366_ECOLI_510_GLYCK
   ATP + glyc-R -> ADP + H+ + 3pg  (cytosol)

620. ijo1366_ECOLI_242_PGCD
   NAD + 3pg -> NADH + H+ + 3php  (cytosol)

621. D-Glycerate-2-phosphate phosphohydrolase (R01748)
   H2O + 2pg <-> Phosphate + glyc-R  (cytosol)

622. ijo1366_ECOLI_260_PPCDC
   H+ + (R)-4'-Phosphopantothenoyl-L-cysteine -> CO2 + pan4p  (cytosol)

623. ijo1366_ECOLI_521_PTPATi
   ATP + H+ + pan4p -> PPi + dpcoa  (cytosol)

624. ijo1366_ECOLI_474_DPCOAK
   ATP + dpcoa -> ADP + CoA + H+  (cytosol)

625. Acylphosphatase (C14:1) (ijo1366_APH141)
   H2O + Tetradecanoyl-phosphate (n-C14:1) -> Phosphate + 2 H+ + Tetradecenoate (n-C14:1)  (cytosol)

626. ijo1366_ECOLI_108_2AGPGAT141
   2-Acyl-sn-glycero-3-phosphoglycerol (n-C14:1) + ATP + Tetradecenoate (n-C14:1) -> PPi + AMP + Phosphatidylglycerol (ditetradec-7-enoyl, n-C14:1)  (cytosol)

627. ijo1366_ECOLI_87_2AGPEAT141
   2-Acyl-sn-glycero-3-phosphoethanolamine (n-C14:1) + ATP + Tetradecenoate (n-C14:1) -> PPi + AMP + Phosphatidylethanolamine (ditetradec-7-enoyl, n-C14:1)  (cytosol)

628. Nucleoside:oxygen 5'-oxidoreductase (H2O2-forming) (R05695)
   H2O + 2 O2 + adn <-> 2 H2O2 + 9-Riburonosyladenine  (cytosol)

629. ECOLI_240_KAT6
   CoA + 3otdcoa -> Acetyl-CoA + ddcacoa  (cytosol)

630. Acetyl-CoA C-acyltransferase (hexanoyl-CoA) (r) (ijo1366_ACACT3r)
   Acetyl-CoA + hxcoa <-> CoA + 3oocoa  (cytosol)

631. 3-hydroxyacyl-CoA dehydrogenase (3-oxooctanoyl-CoA) (ijo1366_HACD3)
   NADH + H+ + 3oocoa <-> NAD + 3hocoa  (cytosol)

632. ijo1366_ECOLI_208_ECOAH3
   3hocoa <-> H2O + oc2coa  (cytosol)

633. ECOLI_207_HACD3i
   NAD + 3hocoa -> NADH + H+ + 3oocoa  (cytosol)

634. ijo1366_ECOLI_287_ACACCT
   Acetyl-CoA + acac -> Acetate + aacoa  (cytosol)

635. ECOLI_283_KAT1
   CoA + aacoa -> 2 Acetyl-CoA  (cytosol)

636. ijo1366_ECOLI_296_G1PACT
   Acetyl-CoA + gam1p -> CoA + H+ + acgam1p  (cytosol)

637. ijo1366_ECOLI_314_UAGDP
   UTP + H+ + acgam1p -> PPi + uacgam  (cytosol)

638. ijo1366_ECOLI_1158_UAG2E
   uacgam <-> uacmam  (cytosol)

639. rxn11623 (R04794)
   H2O + 5,6alpha-Epoxy-5alpha-cholestane <-> 5alpha-Cholestan-5alpha,6beta-diol  (cytosol)

640. 2-hydroxycyclohexan-1-one,NADPH:oxygen 2-oxidoreductase (R03281)
   NADPH + O2 + H+ + 2-Hydroxycyclohexan-1-one <-> H2O + NADP + 6-Hydroxyhexan-6-olide  (cytosol)

641. ijo1366_ECOLI_661_DADA
   H2O + H+ + dad-2 -> NH3 + Deoxyinosine  (cytosol)

642. ijo1366_ECOLI_127_LPLIPAL2A120
   2-dodecanoyl-sn-glycerol 3-phosphate + H2O -> 2 H+ + Glycerol-3-phosphate + ddca  (cytosol)

643. Ring 1,2-epoxyphenylacetyl-CoA isomerase (oxepin-CoA forming) (ijo1366_REPHACCOAI)
   Ring 1,2-epoxyphenylacetyl-CoA <-> 2-oxepin-2(3H)-ylideneacetyl-CoA  (cytosol)

644. ijo1366_ECOLI_952_LACZ
   H2O + LACT -> D-Glucose + gal  (cytosol)

645. ijo1366_ECOLI_724_DXPRIi
   NADPH + H+ + dxyl5p -> NADP + 2me4p  (cytosol)

646. ijo1366_ECOLI_579_ALDD4
   H2O + NAD + btal -> NADH + 2 H+ + but  (cytosol)

647. ijo1366_ECOLI_887_NADH10
   NADH + H+ + mql7 -> NAD + Menaquinol  (cytosol)

648. ijo1366_ECOLI_78_DAPE
   26dap-LL <-> 26dap-M  (cytosol)

649. ijo1366_ECOLI_80_DAPDC
   H+ + 26dap-M -> CO2 + L-Lysine  (cytosol)

650. L-lysine:oxygen 6-oxidoreductase (deaminating) (R07598)
   H2O + O2 + L-Lysine <-> NH3 + H2O2 + Allysine  (cytosol)

651. L-lysine:NAD+ oxidoreductase (deaminating, cyclizing) (R00445)
   NAD + L-Lysine <-> NADH + NH3 + H+ + delta1-Piperideine-2-carboxylate  (cytosol)

652. ijo1366_ECOLI_737_FADRx
   NADH + FAD + H+ -> NAD + fadh2  (cytosol)

653. N-Phosphocreatine hydrolase (R01882)
   H2O + Phosphocreatine <-> Phosphate + Creatine  (cytosol)

654. ijo1366_ECOLI_697_DNMPPA
   H2O + dhpmp -> Phosphate + dhnpt  (cytosol)

655. ijo1366_ECOLI_277_HPPK2
   6-hydroxymethyl dihydropterin + ATP -> 6-hydroxymethyl-dihydropterin pyrophosphate + AMP + H+  (cytosol)

656. ijo1366_ECOLI_1078_ME1
   NAD + L-Malate -> NADH + CO2 + Pyruvate  (cytosol)

657. ijo1366_ECOLI_424_ARGDC
   L-Arginine + H+ -> CO2 + agm  (cytosol)

658. ijo1366_ECOLI_359_AGMT
   H2O + agm -> urea + Putrescine  (cytosol)

659. Biuret amidohydrolase (R05562)
   H2O + Biuret <-> CO2 + NH3 + urea  (cytosol)

660. ijo1366_ECOLI_31_UGLYCH
   H2O + 2 H+ + urdglyc -> CO2 + glx + 2 NH3  (cytosol)

661. ijo1366_ECOLI_794_GUI2
   galur <-> tagur  (cytosol)

662. ijo1366_ECOLI_969_SGSAD
   H2O + NAD + sucgsa -> NADH + 2 H+ + sucglu  (cytosol)

663. ijo1366_ECOLI_343_ADNUC
   H2O + adn -> rib-D + Adenine  (cytosol)

664. ijo1366_ECOLI_265_APRAUR
   NADPH + H+ + 5apru -> NADP + 5aprbu  (cytosol)

665. ijo1366_ECOLI_264_PMDPHT
   H2O + 5aprbu -> Phosphate + 4r5au  (cytosol)

666. ijo1366_ECOLI_532_HSK
   ATP + hom-L -> ADP + H+ + phom  (cytosol)

667. Aerobactin reductase (ijo1366_ARBTNR1)
   fadh2 + 2 Aerobactin -> FAD + 2 Fe2+ + 2 H+ + 2 Aerobactin minus Fe3  (cytosol)

668. ijo1366_ECOLI_615_DHCIND
   NAD + Cis-3-(3-carboxyethenyl)-3,5-cyclohexadiene-1,2-diol -> NADH + H+ + 2,3-dihydroxicinnamic acid  (cytosol)

669. ditrans,hexacis-nonaprenyl-diphosphate:isopentenyl-diphosphatenonaprenylcistransferase (R08753)
   ipdp + ditrans,hexacis-Nonaprenyl diphosphate <-> PPi + all trans Decaprenyl diphosphate  (cytosol)

670. rxn01922 (R02659)
   2dhguln <-> H2O + 2-Dehydro-D-glucono-1,5-lactone  (cytosol)

671. ijo1366_ECOLI_280_PGL
   H2O + 6pgl -> H+ + 6pgc  (cytosol)

672. ijo1366_ECOLI_279_GND
   NADP + 6pgc -> NADPH + CO2 + ru5p-D  (cytosol)

673. ijo1366_ECOLI_1018_FFSD
   H2O + suc6p -> D-glucose-6-phosphate + fru  (cytosol)

674. 4-Cresol,NADPH:oxogen oxidoreductase (2-hydroxylating) (R03568)
   NADPH + O2 + H+ + 4crsol <-> H2O + NADP + 4-Methylcatechol  (cytosol)

675. ijo1366_R00434
   GTP -> PPi + 35cgmp  (cytosol)

676. ijo1366_ECOLI_494_NDPK1
   ATP + gdp <-> ADP + GTP  (cytosol)

677. rxn02735 (R03879)
   NADP + UDP-L-rhamnose <-> NADPH + H+ + UDP-4-oxo-6-deoxy-D-glucose  (cytosol)

678. ijo1366_ECOLI_393_ALTRH
   altrn -> H2O + 2ddglcn  (cytosol)

679. L-Sorbose:oxygen 5-oxidoreductase (R01695)
   O2 + L-Sorbose <-> H2O2 + 5-Dehydro-D-fructose  (cytosol)

680. L-Sorbose:NADP+ 5-oxidoreductase (R01694)
   NADP + L-Sorbose <-> NADPH + H+ + 5-Dehydro-D-fructose  (cytosol)

681. 4,4-Dimethyl-5alpha-cholest-7-en-3beta-ol,hydrogen-donor:oxygen (R04501)
   NADH + O2 + H+ + 4,4-Dimethyl-5alpha-cholest-7-en-3beta-ol <-> H2O + NAD + 4beta-Hydroxymethyl-4alpha-methyl-5alpha-cholest-7-en-3beta-ol  (cytosol)

682. 4,4-dimethyl-5a-cholest-7-en-3b-ol,hydrogen-donor:oxygen (R05737)
   NADPH + O2 + H+ + 4beta-Hydroxymethyl-4alpha-methyl-5alpha-cholest-7-en-3beta-ol <-> 2 H2O + NADP + 3beta-Hydroxy-4beta-methyl-5alpha-cholest-7-ene-4alpha-carbaldehyde  (cytosol)

683. 3beta-hydroxy-4beta-methyl-5alpha-cholest-7-ene-4alpha- (R05734)
   NADH + O2 + H+ + 3beta-Hydroxy-4beta-methyl-5alpha-cholest-7-ene-4alpha-carbaldehyde <-> H2O + NAD + 3beta-Hydroxy-4beta-methyl-5alpha-cholest-7-ene-4alpha-carboxylate  (cytosol)

684. 3beta-hydroxy-4beta-methyl-5alpha-cholest-7-ene-4alpha- (R04483)
   NAD + 3beta-Hydroxy-4beta-methyl-5alpha-cholest-7-ene-4alpha-carboxylate <-> NADH + CO2 + H+ + 4alpha-Methyl-5alpha-cholest-7-en-3-one  (cytosol)

685. ijo1366_ECOLI_979_SARCOX
   H2O + O2 + sarcs -> H2O2 + Glycine + Formaldehyde  (cytosol)

686. (R)-Acetoin:NAD+ oxidoreductase (R02856)
   NADP + (-)-acetoin <-> NADPH + H+ + DTYL  (cytosol)

687. ECOLI_792_GALCTLO
   NAD + galctn-L -> NADH + H+ + tagur  (cytosol)

688. L-galactonate oxidoreductase (ijo1366_GALCTLO)
   NAD + galctn-L -> NADH + H+ + tagur  (cytosol)

689. ijo1366_ECOLI_570_NDPK2
   ATP + udp <-> ADP + UTP  (cytosol)

690. ijo1366_ECOLI_1036_NTPP8
   H2O + UTP -> PPi + H+ + ump  (cytosol)

691. ijo1366_ECOLI_109_LPLIPAL2G141
   2-Acyl-sn-glycero-3-phosphoglycerol (n-C14:1) + H2O -> H+ + Glycerophosphoglycerol + Tetradecenoate (n-C14:1)  (cytosol)

692. ijo1366_ECOLI_996_PGPP140
   H2O + Phosphatidylglycerophosphate (ditetradecanoyl, n-C14:0) -> Phosphate + Phosphatidylglycerol (ditetradecanoyl, n-C14:0)  (cytosol)

693. ijo1366_ECOLI_555_RBK_L1
   ATP + L-Ribulose -> ADP + H+ + L-ribulose-5-phosphate  (cytosol)

694. ijo1366_ECOLI_1140_RBP4E
   L-ribulose-5-phosphate <-> D-Xylulose5-phosphate  (cytosol)

695. ijo1366_ECOLI_931_PSD181
   H+ + Phosphatidylserine (dioctadec-11-enoyl, n-C18:1) -> CO2 + Phosphatidylethanolamine (dioctadec-11-enoyl, n-C18:1)  (cytosol)

696. ijo1366_ECOLI_1073_LALGP
   H2O + L-alanine-L-glutamate -> L-Glutamate + L-Alanine  (cytosol)

697. ECOLI_749_FEOXAMR1
   fadh2 + 2 Generic ferrioxamine-Fe-III -> FAD + 2 Fe2+ + 2 H+ + 2 feoxam-un  (cytosol)

698. ijo1366_ECOLI_212_ECOAH8
   (S)-3-Hydroxyoctadecanoyl-CoA <-> H2O + Trans-Octadec-2-enoyl-CoA  (cytosol)

699. ijo1366_ECOLI_179_IPPMIa
   3c2hmp <-> H2O + 2ippm  (cytosol)

700. L-Tryptophan:NADP+ oxidoreductase (deaminating) (R00676)
   H2O + NADP + L-Tryptophan <-> NADPH + NH3 + H+ + Indolepyruvate  (cytosol)

701. ijo1366_ECOLI_52_DAGK180
   1,2-Diacyl-sn-glycerol (dioctadecanoyl, n-C18:0) + ATP -> ADP + H+ + 1,2-dioctadecanoyl-sn-glycerol 3-phosphate  (cytosol)

702. 4-Carboxy-2-hydroxy-cis,cis-muconate-6-semialdehyde:NADP+ (R04453)
   H2O + NADP + 4-Carboxy-2-hydroxymuconate semialdehyde -> NADPH + H+ + 4-Carboxy-2-hydroxy-cis,cis-muconate  (cytosol)

703. ijo1366_ECOLI_69_DHAD1
   23dhmb -> H2O + 3mob  (cytosol)

704. ijo1366_ECOLI_864_NTPP2
   H2O + GTP -> PPi + H+ + GMP  (cytosol)

705. ijo1366_ECOLI_513_GK1
   ATP + GMP <-> ADP + gdp  (cytosol)

706. ijo1366_ECOLI_850_GMPR
   NADPH + 2 H+ + GMP -> NADP + imp + NH3  (cytosol)

707. ijo1366_ECOLI_944_NTD11
   H2O + imp -> Phosphate + ins  (cytosol)

708. ijo1366_ECOLI_945_IMPD
   H2O + NAD + imp -> NADH + H+ + xmp  (cytosol)

709. 3-sulfolactate:NAD+ oxidoreductase (R08590)
   NADH + H+ + 3-Sulfopyruvate <-> NAD + 3-Sulfolactate  (cytosol)

710. ijo1366_ECOLI_790_GALCTD
   galct-D -> H2O + 5dh4dglc  (cytosol)

711. ijo1366_ECOLI_654_CYSDDS
   H2O + D-Cysteine -> Pyruvate + H2S + NH3  (cytosol)

712. rxn04645 (R06830)
   2amsa <-> CO2 + aacald  (cytosol)

713. ijo1366_ECOLI_149_LPLIPAL2A160
   2-hexadecanoyl-sn-glycerol 3-phosphate + H2O -> 2 H+ + Glycerol-3-phosphate + hdca  (cytosol)

714. ijo1366_ECOLI_1164_X5PL3E
   xu5p-L -> L-ribulose-5-phosphate  (cytosol)

715. ijo1366_ECOLI_960_MANPGH
   H2O + 2(alpha-D-Mannosyl-6-phosphate)-D-glycerate -> glyc-R + man6p  (cytosol)

716. Cyclic pyranopterin monophosphate synthase (ijo1366_CPMPS)
   H2O + GTP -> PPi + Cyclic pyranopterin monophosphate; C18239  (cytosol)

717. taxifolin,NADPH:oxygen oxidoreductase (8-hydroxylating) (R03638)
   NADPH + O2 + H+ + Taxifolin <-> H2O + NADP + 2,3-Dihydrogossypetin  (cytosol)

718. rxn03564 (R05250)
   H2O + NADP + Pyrogallol <-> NADPH + O2 + H+ + Resorcin  (cytosol)

719. ijo1366_ECOLI_189_3HCINNMH
   3-hydroxycinnamic acid + NADH + O2 + H+ -> H2O + NAD + 2,3-dihydroxicinnamic acid  (cytosol)

720. ijo1366_ECOLI_454_CBMKr
   ATP + CO2 + NH3 <-> ADP + 2 H+ + cbp  (cytosol)

721. ijo1366_ECOLI_588_OCBT
   cbp + orn <-> Phosphate + H+ + citr-L  (cytosol)

722. ijo1366_ECOLI_888_NADPHQR3
   NADPH + H+ + mql7 -> NADP + Menaquinol  (cytosol)

723. rxn11662 (R05822)
   O2 + 2 5'-Oxoinosine <-> 2 9-Riburonosylhypoxanthine  (cytosol)

724. ijo1366_ECOLI_422_AB6PGH
   H2O + arbt6p -> D-glucose-6-phosphate + Quinol  (cytosol)

725. ijo1366_ECOLI_575_BETALDHx
   H2O + NAD + betald -> NADH + 2 H+ + glyb  (cytosol)

726. ijo1366_ECOLI_1153_THRD_L
   L-Threonine -> 2-Oxobutyrate + NH3  (cytosol)

727. ijo1366_ECOLI_158_OBTFL
   CoA + 2-Oxobutyrate -> for + Propionyl-CoA  (cytosol)

728. ijo1366_ECOLI_1120_PTA2
   Phosphate + Propionyl-CoA -> CoA + ppap  (cytosol)

729. (S)-2-Aceto-2-hydroxybutanoate pyruvate-lyase (carboxylating) (R04673)
   2-Oxobutyrate + 2-Hydroxyethyl-ThPP -> TPP + 2ahbut  (cytosol)

730. Gamma-hydroxybutyrate dehydrogenase (NADH) (ijo1366_GHBDHx)
   NADH + H+ + 4-Oxobutanoate <-> NAD + ghb  (cytosol)

731. NADH:hydrogen-peroxide oxidoreductase (R00090)
   NADH + H2O2 + H+ -> 2 H2O + NAD  (cytosol)

732. ijo1366_ECOLI_460_SUCBZL
   ATP + CoA + sucbz -> PPi + AMP + sbzcoa  (cytosol)

733. ECOLI_1142_NPHS
   sbzcoa -> CoA + 1-4-Dihydroxy-2-naphthoate  (cytosol)

734. ijo1366_ECOLI_974_SSALy
   H2O + NADP + 4-Oxobutanoate -> NADPH + Succinate + 2 H+  (cytosol)

735. ijo1366_ECOLI_34_URIC
   2 H2O + O2 + urate -> CO2 + H2O2 + alltn  (cytosol)

736. ijo1366_ECOLI_630_NTD4
   H2O + CMP -> Phosphate + cytd  (cytosol)

737. ijo1366_ECOLI_1105_UDPGDC
   NAD + udpglcur -> NADH + CO2 + UDP-4-keto-pyranose  (cytosol)

738. ijo1366_ECOLI_448_ADNCYC
   ATP -> PPi + camp  (cytosol)

739. ijo1366_ECOLI_412_AM4PCP
   H2O + 1,6-anhydrous-N-Acetylmuramyl-tetrapeptide -> D-Alanine + 1,6-anhydrous-N-Acetylmuramyl-tripeptide  (cytosol)

740. ijo1366_ECOLI_5_ALAALAr
   ATP + 2 D-Alanine <-> ADP + Phosphate + H+ + alaala  (cytosol)

741. ijo1366_ECOLI_411_AM3PA
   H2O + 1,6-anhydrous-N-Acetylmuramyl-tripeptide -> L-alanine-D-glutamate-meso-2,6-diaminoheptanedioate + anhm  (cytosol)

742. ijo1366_ECOLI_1070_LADGMDH
   H2O + L-alanine-D-glutamate-meso-2,6-diaminoheptanedioate -> 26dap-M + L-alanine-D-glutamate  (cytosol)

743. ijo1366_ECOLI_410_ANHMK
   H2O + ATP + anhm -> ADP + H+ + N-acetylmuramate 6-phosphate  (cytosol)

744. ijo1366_ECOLI_956_MLTG3
   H2O + Maltopentaose -> D-Glucose + maltttr  (cytosol)

745. ijo1366_ECOLI_954_MLTG5
   H2O + Maltoheptaose -> D-Glucose + Maltohexaose  (cytosol)

746. ijo1366_ECOLI_1082_AMALT4
   Maltose + Maltohexaose -> D-Glucose + Maltoheptaose  (cytosol)

747. ijo1366_ECOLI_1087_MLTP2
   Phosphate + Maltohexaose <-> Glucose-1-phosphate + Maltopentaose  (cytosol)